863372.38 (emmamglass/ProbioticsAndWomensHealth): Biosynthesis of unsaturated fatty acids
Organism: Herbaspirillum huttiense
13 reactions and 22 genes.
The model file names no subsystems; reactions are grouped by the subsystem or pathway that their identifiers have in BiGG, VMH, KEGG or MetaCyc, so a group may be only a fragment of its pathway.
The model names genes by KEGG entries, such as hao:PCC7418_0378. These are probably homologs, not this organism's own genes.

1. rxn07573, EC 1.1.1.-
   3-Oxostearoyl-CoA + NADPH + H+ <=> 3-Hydroxystearoyl-CoA + NADP  (cytosol)
   Genes: hao:PCC7418_0378 or hhf:E2K99_18905 or tti:THITH_04725 or hhf:E2K99_06615 or myn:MyAD_21020 or ahd:AI20_12755 or tmai:FVE67_06525 or hhf:E2K99_20010 or nre:BES08_08770 or bbe:BBR47_25270 or hhf:E2K99_14695 or hhf:E2K99_17120 or hhf:E2K99_25060 or palb:EJC50_14975 or clb:Clo1100_1763 or erf:FIU90_09085 or hhf:E2K99_19505 or hhf:E2K99_09810 or sti:Sthe_3439 or hhf:E2K99_11815

2. rxn11714, EC 3.1.2.2
   (5Z,8Z,11Z,14Z,17Z)-Icosapentaenoyl-CoA + H2O => Eicosapentaenoic acid + CoA + H+  (cytosol)
   Genes: hfr:G5S34_08840

3. rxn11717, EC 3.1.2.2
   8,11,14-Icosatrienoyl-CoA + H2O => 8,11,14-Icosatrienoate + CoA + H+  (cytosol)
   Genes: hfr:G5S34_08840

4. Arachidoyl-Coa Hydrolase, EC 3.1.2.2
   Icosanoyl-CoA + H2O => Arachidic acid + CoA + H+  (cytosol)
   Genes: hfr:G5S34_08840

5. Oleoyl-CoA hydrolase, EC 3.1.2.-, 3.1.2.2
   Oleoyl-CoA + H2O => Oleate + CoA + H+  (cytosol)
   Genes: hfr:G5S34_08840

6. rxn11713, EC 3.1.2.2
   alpha-Linolenoyl-CoA + H2O => Linolenate + CoA + H+  (cytosol)
   Genes: hfr:G5S34_08840

7. Stearoyl-CoA hydrolase, EC 3.1.2.2
   strcoa + H2O => ocdca + CoA + H+  (cytosol)
   Genes: hfr:G5S34_08840

8. rxn11715, EC 3.1.2.2
   (4Z,7Z,10Z,13Z,16Z,19Z)-Docosahexaenoyl-CoA + H2O => Docosahexaenoic acid + CoA + H+  (cytosol)
   Genes: hfr:G5S34_08840

9. LINOLEOYL-RXN, EC 3.1.2.-, 3.1.2.2
   Linoleoyl-CoA + H2O => Linoleate + CoA + H+  (cytosol)
   Genes: hfr:G5S34_08840

10. rxn11716, EC 3.1.2.2
   gamma-Linolenoyl-CoA + H2O => Gamolenic acid + CoA + H+  (cytosol)
   Genes: hfr:G5S34_08840

11. R08183, EC 3.1.2.2
   Arachidonyl-CoA + H2O => Arachidonate + CoA + H+  (cytosol)
   Genes: hfr:G5S34_08840

12. rxn07725, EC 4.2.1.-
   (6Z,9Z,12Z,15Z,18Z,21Z)-3-Hydroxytetracosahexa-6,9,12,15,18,21- enoyl-CoA <=> (2E,6Z,9Z,12Z,15Z,18Z,21Z)-Tetracosahepta-2,6,9,12,15,18,21-enoyl- CoA + H2O  (cytosol)
   Genes: ngv:CDO52_07320

13. rxn07741, EC 4.2.1.-
   (6Z,9Z,12Z,15Z,18Z)-3-Hydroxytetracosapenta-6,9,12,15,18-enoyl-CoA <=> (2E,6Z,9Z,12Z,15Z,18Z)-Tetracosahexa-2,6,9,12,15,18-enoyl-CoA + H2O  (cytosol)
   Genes: ngv:CDO52_07320

Genes: hao:PCC7418_0378, hhf:E2K99_18905, tti:THITH_04725, hhf:E2K99_06615, myn:MyAD_21020, ahd:AI20_12755, tmai:FVE67_06525, hhf:E2K99_20010, nre:BES08_08770, bbe:BBR47_25270, hhf:E2K99_14695, hhf:E2K99_17120, hhf:E2K99_25060, palb:EJC50_14975, clb:Clo1100_1763, erf:FIU90_09085, hhf:E2K99_19505, hhf:E2K99_09810, sti:Sthe_3439, hhf:E2K99_11815, hfr:G5S34_08840, ngv:CDO52_07320